387661.0 (lanl/friendlyNets): D-Glutamine and D-glutamate metabolism
Organism: Parabacteroides johnsonii
3 reactions and 3 genes.
The model file names no subsystems; reactions are grouped by the subsystem or pathway that their identifiers have in BiGG, VMH, KEGG or MetaCyc, so a group may be only a fragment of its pathway.

reaction | equation | compartment | EC | gene rule | PMID
UDP-N-acetylmuramate:L-alanine ligase (ADP-forming) | UDP-MurNAc + ATP + L-Alanine => UDP-N-acetylmuramoyl-L-alanine + ADP + Phosphate + H+ | cytosol | 6.3.2.8 | UEA89822.1 | -
UDP-N-acetylmuramoyl-L-alanine:D-glutamate ligase(ADP-forming) | D-Glutamate + ATP + UDP-N-acetylmuramoyl-L-alanine => ADP + Phosphate + H+ + UDP-N-acetylmuramoyl-L-alanyl-D-glutamate | cytosol | 6.3.2.9 | UEA89825.1 | -
glutamate racemase | L-Glutamate <=> D-Glutamate | cytosol | 5.1.1.3 | UEA90737.1 | -